One subsystem of SRR22360819_bin.20 (ParkinsonLab/Chicken_microbiome), a genome-scale metabolic model of an organism or community that the file does not name: 3 reactions and 1 gene.

1. Deoxyguanosine:orthophosphate ribosyltransferase, EC 2.4.2.2, 2.4.2.4
   Phosphate + Deoxyguanosine <-> Guanine + deoxyribose-1-phosphate  (cytosol)
   Genes: k141_20910_4548_5846
   KEGG R01969; MetaNetX MNXR103346

2. deoxyuridine:orthophosphate 2-deoxy-D-ribosyltransferase, EC 2.4.2.2, 2.4.2.4
   Phosphate + Deoxyuridine <-> Uracil + deoxyribose-1-phosphate  (cytosol)
   Genes: k141_20910_4548_5846
   KEGG R02484; MetaNetX MNXR97818

3. Deoxyinosine:orthophosphate ribosyltransferase, EC 2.4.2.2, 2.4.2.4
   Phosphate + Deoxyinosine <-> deoxyribose-1-phosphate + HYXN  (cytosol)
   Genes: k141_20910_4548_5846
   KEGG R02748; MetaNetX MNXR103348

Subsystem: purine deoxyribonucleosides degradation I